Gut microbiome atlas model msp_0098, a genome-scale metabolic model of Parabacteroides gordonii (metagenomic species pangenome msp_0098): subsystems with one or two reactions
The model file names no subsystems; reactions are grouped by the subsystem or pathway that their identifiers have in BiGG, VMH, KEGG or MetaCyc, so a group may be only a fragment of its pathway.

- H2O + PPi -> 2 Phosphate + 2 H+ in the cytosol. Pyrophosphate phosphohydrolase (EC 3.6.1.1), no gene assigned.
Subsystem: (aminomethyl)phosphonate degradation

- H2O + N-(6-Aminohexanoyl)-6-aminohexanoate <-> 2 Epsilcapramine in the cytosol. N-(6-Aminohexanoyl)-6-aminohexanoate amidohydrolase (EC 3.5.1.46), no gene assigned.
Subsystem: nylon-6 oligomer degradation

- NAD + CoA + Pyruvate -> NADH + CO2 + Acetyl-CoA in the cytosol. pyruvate:NAD+ 2-oxidoreductase (CoA-acetylating) (EC 1.2.4.1, 1.8.1.4, 2.3.1.12, 1.2.1.51), no gene assigned.
Subsystem: pyruvate fermentation to acetate and lactate I

- 2 O2- -> O2 + H2O2 in the cytosol. Superoxide:superoxide oxidoreductase (EC 1.15.1.1), no gene assigned.
Subsystem: superoxide radicals degradation

- H2O + Glucose-1-phosphate -> Phosphate + D-Glucose + H+ in the cytosol. D-Glucose-1-phosphate phosphohydrolase (EC 3.1.3.10), no gene assigned.
Subsystem: glucose and glucose-1-phosphate degradation

- Acetyl-CoA + Oxaloacetate -> (3S)-Citryl-CoA in the cytosol. (3S)-Citryl-CoA oxaloacetate-lyase (EC 4.1.3.34), no gene assigned.
Subsystem: Carbon fixation pathways in prokaryotes

- L-Alanine <-> D-Alanine in the cytosol. L-Alanine racemase (EC 5.1.1.1), no gene assigned.
- ATP + 2 D-Alanine -> ADP + Phosphate + H+ + Ala-Ala in the cytosol. D-AlanineD-Alanine ligase (ADP-forming) (EC 6.3.2.4), no gene assigned.
Subsystem: D-Alanine metabolism

- HMG-CoA <-> Acetyl-CoA + Acetoacetate in the cytosol. (S)-3-Hydroxy-3-methylglutaryl-CoA acetoacetate-lyase (EC 4.1.3.4), no gene assigned.
- Succinyl-CoA + Acetoacetate <-> Succinate + Acetoacetyl-CoA in the cytosol. Succinyl-CoA:3-oxo-acid CoA-transferase (EC 2.8.3.5), no gene assigned.
Subsystem: Synthesis and degradation of ketone bodies

- H2O + GTP -> Formate + H+ + 7,8-Dihydroneopterin 3'-triphosphate in the cytosol. GTP 7,8-8,9-dihydrolase (EC 3.5.4.16), no gene assigned.
Subsystem: superpathway of chorismate metabolism

- MTTL + O-Acetyl-L-homoserine -> Acetate + L-Methionine + H+ in the cytosol. O-Acetyl-L-homoserine acetate-lyase (adding methanethiol) (EC 2.5.1.49, 4.2.99.10), no gene assigned.
Subsystem: S-methyl-5-thio-alpha-D-ribose 1-phosphate degradation II

- NADP + D-glucose-6-phosphate <-> NADPH + H+ + 6-phospho-D-glucono-1-5-lactone in the cytosol. D-Glucose-6-phosphate:NADP+ 1-oxoreductase (EC 1.1.1.49), no gene assigned.
Subsystem: pentose phosphate pathway (oxidative branch) I

- UDP-glucose + D-glucose-6-phosphate <-> UDP + Trehalose 6-phosphate in the cytosol. UDPglucose:D-glucose-6-phosphate 1-alpha-D-glucosyltransferase (EC 2.4.1.15), no gene assigned.
Subsystem: trehalose biosynthesis I

- D-Glucose + D-Fructose -> Gluconolactone + Sorbitol in the cytosol. D-Glucose:D-fructose oxidoreductase (EC 1.1.99.28), no gene assigned.
Subsystem: sorbitol biosynthesis II

- ATP + CoA + H+ + Propionate -> PPi + AMP + Propionyl-CoA in the cytosol. Propanoate:CoA ligase (AMP-forming) (EC 6.2.1.17, 6.2.1.1), no gene assigned.
Subsystem: beta-alanine biosynthesis II

- Phosphoenolpyruvate + Glycerone -> Pyruvate + Glycerone-phosphate in the cytosol. Phosphoenolpyruvate:glycerone phosphotransferase (EC 2.7.1.121), no gene assigned.
Subsystem: glycerol degradation V

- H2O + Choline sulfate -> Sulfate + H+ + Choline in the cytosol. Choline sulfate sulfohydrolase (EC 3.1.6.6), no gene assigned.
Subsystem: choline-O-sulfate degradation

- D-Arabinose5-phosphate <-> D-Ribulose5-phosphate in the cytosol. D-Arabinose-5-phosphate ketol-isomerase (EC 5.3.1.13), no gene assigned.
Subsystem: superpathway of (Kdo)2-lipid A biosynthesis

- UDP-galactose + Undecaprenylphosphate <-> UMP + alpha-D-Galactosyl-diphosphoundecaprenol in the cytosol. UDP galactose:undecaprenyl-phosphate galactose phosphotransferase (EC 2.7.8.6), no gene assigned.
Subsystem: succinoglycan biosynthesis

- D-Arabinose <-> D-Ribulose in the cytosol. D-Arabinose ketol-isomerase (EC 5.3.1.3), no gene assigned.
Subsystem: D-arabinose degradation II

- 4-Hydroxy-2-ketopimelate <-> Pyruvate + 4-Oxobutanoate in the cytosol. 4-hydroxy-2-oxo-heptandioate succinate semialdehyde-lyase (EC 4.1.2.-), no gene assigned.
Subsystem: 4-hydroxyphenylacetate degradation

- NADH + H+ + 5-Dehydrogluconate -> NAD + GLCN in the cytosol. D-Gluconate:NAD+ 5-oxidoreductase (EC 1.1.1.69), no gene assigned.
- NADPH + H+ + 5-Dehydrogluconate -> NADP + GLCN in the cytosol. D-Gluconate:NADP+ 5-oxidoreductase (EC 1.1.1.69), no gene assigned.
Subsystem: L-idonate degradation

- ATP + Sedoheptulose7-phosphate -> ADP + Sedoheptulose 1,7-bisphosphate in the cytosol. ATP:Sedoheptulose 7-phosphate 1-phosphotransferase (EC 2.7.1.11), no gene assigned.
Subsystem: sedoheptulose bisphosphate bypass

- Pyruvate + L-Aspartate4-semialdehyde -> 2 H2O + H+ + Dihydrodipicolinate in the cytosol. L-Aspartate-4-semialdehyde hydro-lyase (adding pyruvate and (EC 4.2.1.52), no gene assigned.
Subsystem: L-lysine biosynthesis I

- ATP + CoA + Itaconate <-> ADP + Phosphate + Itaconyl-CoA in the cytosol. Itaconate:CoA ligase (ADP-forming) (EC 6.2.1.5), no gene assigned.
Subsystem: C5-Branched dibasic acid metabolism

- H2O + (R)-Amygdalin -> D-Glucose + (R)-Prunasin in the cytosol. amygdalin beta-glucosidase (EC 3.2.1.117), no gene assigned.
- H2O + (R)-Prunasin -> D-Glucose + Mandelonitrile in the cytosol. (R)-Prunasin beta-D-glucohydrolase (EC 3.2.1.118), no gene assigned.
Subsystem: Cyanoamino acid metabolism

- NADH + H+ + 3alpha,12alpha-Dihydroxy-7-oxo-5beta-cholanate -> NAD + Cholate in the cytosol. 3alpha,7alpha,12alpha-Trihydroxy-5beta-cholanate:NAD+ (EC 1.1.1.159), no gene assigned.
Subsystem: glycocholate metabolism (bacteria)

- NADP + Hg -> NADPH + H+ + Hg2+ in the cytosol. Hg:NADP+ oxidoreductase (EC 1.16.1.1), no gene assigned.
Subsystem: phenylmercury acetate degradation

- NADH + H+ + D-Lactaldehyde -> NAD + (R)-1,2-Propanediol in the cytosol. (R)-Propane-1,2-diol:NAD+ oxidoreductase (EC 1.1.1.77), no gene assigned.
Subsystem: methylglyoxal degradation VI

- O-Acetyl-L-serine + Selenide <-> Acetate + H+ + Selenocysteine in the cytosol. O3-Acetyl-L-serine acetate-lyase (adding hydrogen sulfide) (EC 2.5.1.47), no gene assigned.
Subsystem: superpathway of seleno-compound metabolism

- H2O + 2-Oxepanone -> H+ + 6-Hydroxyhexanoate in the cytosol. epsilon-Caprolactone lactonohydrolase (EC 3.1.1.17), no gene assigned.
Subsystem: Caprolactam degradation

- H2O + NADP + 2,4-Diaminopentanoate <-> NADPH + NH3 + H+ + 2-Amino-4-oxopentanoate in the cytosol. D-threo-2,4-diaminopentanoate:NADP+ oxidoreductase(phosphorylating) (EC 1.2.1.12, 1.4.1.12), no gene assigned.
Subsystem: D-Arginine and D-ornithine metabolism

- H2O + 3-Ketolactose -> beta-D-Glucose + 3-Keto-beta-D-galactose in the cytosol. 3-Ketolactose galactohydrolase (EC 3.2.1.23), no gene assigned.
Subsystem: lactose degradation II

- NAD + Phthalate-4,5-cis-dihydrodiol -> NADH + H+ + 4,5-Dihydroxyphthalate in the cytosol. cis-4,5-dihydroxycyclohexa-1(6),2-diene-1,2-dicarboxylate:NAD+ (EC 1.3.1.64), no gene assigned.
Subsystem: Polycyclic aromatic hydrocarbon degradation

- H2O + Chloroacetic acid <-> H+ + Cl- + Glycolate in the cytosol. Chloroacetic acid halidohydrolase (EC 3.8.1.2, 3.8.1.3), no gene assigned.
Subsystem: Chlorocyclohexane and chlorobenzene degradation

- UDP-N-acetyl-D-mannosamine + Undecaprenyl diphospho N-acetyl-glucosamine <-> UDP + N-Acetyl-beta-D-mannosaminyl-1,4-N-acetyl-D- glucosaminyldiphosphoundecaprenol in the cytosol. UDP-N-acetyl-D-mannosamine:N-acetyl-beta-D- (EC 2.4.1.187), no gene assigned.
Subsystem: poly(ribitol phosphate) wall teichoic acid biosynthesis I (B. subtilis)

- NADPH + H+ + Acetoacetyl-CoA -> NADP + 3-Hydroxybutanoyl-CoA in the cytosol. (S)-3-Hydroxybutanoyl-CoA:NADP+ oxidoreductase (EC 1.1.1.157), no gene assigned.
Subsystem: acetyl-CoA fermentation to butanoate II

- NADH + FMN + H+ -> NAD + FMNH2 in the cytosol. FMNH2:NAD+ oxidoreductase (EC 1.5.1.29), no gene assigned.
- NADPH + FMN + H+ -> NADP + FMNH2 in the cytosol. FMNH2:NADP+ oxidoreductase (EC 1.5.1.29), no gene assigned.
Subsystem: Butirosin and neomycin biosynthesis

- ribose-5-phosphate + Aminofructose 6-phosphate -> Sedoheptulose7-phosphate + Iminoerythrose 4-phosphate in the cytosol. sedoheptulose-7-phosphate:D-glyceraldehyde-3-phosphate (EC 2.2.1.1), no gene assigned.
Subsystem: Biosynthesis of ansamycins

- H+ + Pyridoxamine phosphate + dTDP 1-ester with (6R)-5,6-dihydro-4-hydroxy-6-methyl-5-oxo-2H-pyran <-> Pyridoxal phosphate + dTDP-3-amino-2,3,6-trideoxy-D-threo-hexopyranos-4-ulose in the cytosol. rxn04480, no gene assigned.
Subsystem: Biosynthesis of vancomycin group antibiotics

- NADH + H+ + 1-Naphthaldehyde -> NAD + 1-Naphthalenemethanol in the cytosol. alcohol:NAD+ oxidoreductase (EC 1.1.1.1), no gene assigned.
- NADH + H+ + 2-Naphthaldehyde -> NAD + (2-Naphthyl)methanol in the cytosol. alcohol:NAD+ oxidoreductase (EC 1.1.1.1), no gene assigned.
Subsystem: Naphthalene degradation

- 2 GSH + 5(S)-HPETE -> H2O + Oxidized glutathione + 5-HETE in the cytosol. Glutathione: 5-HPETE oxidoreductase (EC 1.11.1.9), no gene assigned.
- 2 GSH + 15(S)-HPETE -> H2O + Oxidized glutathione + 15(S)-HETE in the cytosol. Glutathione: 15-HPETE oxidoreductase (EC 1.11.1.9), no gene assigned.
Subsystem: Arachidonic acid metabolism

- GDP-4-dehydro-D-rhamnose <-> GDP-4-keto-6-L-deoxygalactose in the cytosol. rxn04865 (EC 1.1.1.271), no gene assigned.
Subsystem: colanic acid building blocks biosynthesis

- NADP + S-(Hydroxymethyl)glutathione -> NADPH + H+ + S-Formylglutathione in the cytosol. S-(hydroxymethyl)glutathione:NADP+ oxidoreductase (EC 1.1.1.284), no gene assigned.
Subsystem: formaldehyde oxidation II (glutathione-dependent)

- S-Adenosyl-homocysteine + H+ + Precorrin 2 -> S-Adenosyl-L-methionine + Precorrin 1 in the cytosol. S-adenosyl-L-methionine:precorrin-1 C-methyltransferase (EC 2.1.1.107), no gene assigned.
- S-Adenosyl-homocysteine + H+ + Precorrin 1 -> S-Adenosyl-L-methionine + UroporphyrinogenIII in the cytosol. S-adenosyl-L-methionine:uroporphyrinogen-III C-methyltransferase (EC 2.1.1.107), no gene assigned.
Subsystem: adenosylcobalamin biosynthesis II (aerobic)

- S-Adenosyl-L-methionine + Sarcosine -> S-Adenosyl-homocysteine + H+ + Dimethylglycine in the cytosol. S-adenosyl-L-methionine:sarcosine N-methyltransferase (EC 2.1.1.156, 2.1.1.157), no gene assigned.
- S-Adenosyl-homocysteine + H+ + BET -> S-Adenosyl-L-methionine + Dimethylglycine in the cytosol. S-adenosyl-L-methionine:N,N-dimethylglycine N-methyltransferase (EC 2.1.1.157), no gene assigned.
Subsystem: glycine betaine biosynthesis IV (from glycine)

- ATP + CoA + H+ + Myristic acid -> PPi + AMP + Myristoyl-CoA in the cytosol. fatty-acid--CoA ligase (tetradecanoate) (EC 6.2.1.3), no gene assigned.
Subsystem: long-chain fatty acid activation

- GDP-mannose + Dolichyl phosphate <-> GDP + Dolichyl phosphate D-mannose in the cytosol. GDPmannose:dolichyl-phosphate O-beta-D-mannosyltransferase (EC 2.4.1.83), no gene assigned.
Subsystem: N-Glycan biosynthesis

- S-Ribosylhomocysteine -> Homocysteine + 4-5-dihydroxy-2-3-pentanedione in the cytosol. S-(5-deoxy-D-ribos-5-yl)-L-homocysteine homocysteine-lyase (EC 4.4.1.21), no gene assigned.
Subsystem: S-adenosyl-L-methionine cycle I

- NADPH + H+ + 3-Oxoacyl-CoA -> NADP + (R)-3-Hydroxyacyl-CoA in the cytosol. (3R)-3-Hydroxyacyl-CoA:NADP+ oxidoreductase (EC 1.1.1.36), no gene assigned.
Subsystem: Fatty acid elongation

- H2O + GM2 -> N-Acetyl-D-chondrosamine + GM3 in the cytosol. N-Acetyl-D-galactosaminyl-(N-acetylneuraminyl)-D-galactosyl-D- (EC 3.2.1.52), no gene assigned.
Subsystem: Glycosphingolipid biosynthesis - ganglio series

- H2O + Penam -> H+ + Penicilloic acid in the cytosol. Penicillin hydrolase (EC 3.5.2.6), no gene assigned.
Subsystem: Penicillin and cephalosporin biosynthesis

- 2 ATP + NH3 + H2CO3 -> 2 ADP + Phosphate + H+ + Carbamoylphosphate in the cytosol. rxn07456 (EC 6.3.5.5), no gene assigned.
Subsystem: UREA CYCLE

- H2O + Ala-Ala <-> 2 D-Alanine in the cytosol. D-Ala-D-Ala dipeptidase (EC 3.4.13.22, 3.4.17.14), no gene assigned.
Subsystem: vancomycin resistance I

- NADPH + H+ + 3-Oxostearoyl-CoA -> NADP + 3-Hydroxystearoyl-CoA in the cytosol. rxn07573 (EC 1.1.1.-), no gene assigned.
Subsystem: Biosynthesis of unsaturated fatty acids

- UDP-N-acetylglucosamine + Undecaprenylphosphate <-> UMP + Undecaprenyl diphospho N-acetyl-glucosamine in the cytosol. UDP-N-acetylglucosamine:undecaprenylphosphate N-acetylglucosamine -1-phosphate transferase (EC 2.7.8.33), no gene assigned.
Subsystem: enterobacterial common antigen biosynthesis

- NAD + CoA + 2-Oxoglutarate -> NADH + CO2 + Succinyl-CoA in the cytosol. 2-Oxogluterate dehydrogenase (EC 1.2.4.2, 1.8.1.4, 2.3.1.61), no gene assigned.
Subsystem: superpathway of cytosolic glycolysis (plants), pyruvate dehydrogenase and TCA cycle

- NADH + H+ + (2E)-Hexadecenoyl-[acp] -> NAD + Palmitoyl-ACP in the cytosol. enoyl-[acyl-carrier-protein] reductase (NADH) (n-C16:0) (EC 1.3.1.9), no gene assigned.
Subsystem: superpathway of fatty acid biosynthesis II (plant)

- NADPH + H+ + (2E)-Hexadecenoyl-[acp] -> NADP + Palmitoyl-ACP in the cytosol. enoyl-[acyl-carrier-protein] reductase (NADPH) (n-C16:0) (EC 1.3.1.10), no gene assigned.
Subsystem: palmitate biosynthesis I (animals and fungi)

- NADPH + H+ + 2-Aceto-2-hydroxybutanoate -> NADP + 2,3-Dihydroxy-3-methylvalerate in the cytosol. ketol-acid reductoisomerase (2-Acetolactate) (EC 1.1.1.86), no gene assigned.
Subsystem: superpathway of branched chain amino acid biosynthesis

- Acetyl-CoA + Spermidine -> CoA + H+ + N1-Acetylspermidine in the cytosol. Spermidine acetyltransferase (EC 2.3.1.57), no gene assigned.
Subsystem: spermine and spermidine degradation I

- Glycerol-3-phosphate + strcoa -> CoA + 1-octadecanoyl-sn-glycerol 3-phosphate in the cytosol. stearoyl-glycerol-3-phosphate O-acyltransferase (EC 2.3.1.15), no gene assigned.
Subsystem: superpathway of phospholipid biosynthesis I (bacteria)

- H2O + Luteolin 7-O-[beta-D-glucuronosyl-(1->2)-beta-D-glucuronide]-4'-O-beta-D- glucuronide -> Glucuronate + Luteolin 7-O-beta-D-diglucuronide in the cytosol. beta-D-glucuronoside glucuronosohydrolase (EC 3.2.1.31), no gene assigned.
Subsystem: Flavone and flavonol biosynthesis

- NADPH + H+ + 1,5-Anhydro-D-fructose -> NADP + 1,5-Anhydro-D-mannitol in the cytosol. 1,5-anhydro-D-mannitol:NADP+ oxidoreductase (EC 1.1.1.292), no gene assigned.
Subsystem: 1,5-anhydrofructose degradation

- GSH + R-CN <-> H+ + HCN + R-S-Glutathione in the cytosol. Glutathione S-transferase (EC 2.5.1.18), no gene assigned.
Subsystem: Fluorobenzoate degradation

- H2O + O2 + S-Sulfanylglutathione -> GSH + Sulfite in the cytosol. S-sulfanylglutathione:oxygen oxidoreductase (EC 1.13.11.18), no gene assigned.
Subsystem: sulfide oxidation III (persulfide dioxygenase)

- NADP + L-Sorbosonate <-> NADPH + H+ + 2,5-diketo-D-gluconate in the cytosol. 2-dehydro-L-idonate:NADP+ 5-oxidoreductase (EC 1.1.1.274), no gene assigned.
Subsystem: ketogluconate metabolism

- ADP [cytosol] + Phosphate [cytosol] + 4 H+ [extracellularC] -> H2O [cytosol] + ATP [cytosol] + 3 H+ [cytosol]. ATP synthase (four protons for one ATP) (periplasm) (EC 3.6.3.14, 7.1.2.2), no gene assigned.
Subsystem: ATP biosynthesis

- ADP + Phosphate + Isovaleryl-CoA -> ATP + CoA + Isovaleric acid in the cytosol. 4-Methyl-2-oxopentanoate:NAD+ oxidoreductase (EC 1.2.1.25), no gene assigned.
Subsystem: L-leucine degradation I